phospholipid remodeling (phosphatidylethanolamine, yeast) in Phytophthora infestans
Subsystem of 16bestgem Phytophthora infestans, a genome-scale metabolic model of Phytophthora infestans. It holds 4 reactions and 37 genes.

reaction | equation | compartment | EC | gene rule | PMID
RXN-14160: glycerophosphorylethanolamine phosphodiesterase | sn-glycero-3-phosphoethanolamine + H2O -> sn-glycerol 3-phosphate + ethanolamine + H+ | cytosol | - | (PITG_12598T0) or (PITG_13245T0) or (PITG_20201T0) | -
RXN-15035 | 1-(oleoyl)-sn-glycero-3-phosphoethanolamine + H2O -> sn-glycero-3-phosphoethanolamine + oleate + H+ | cytosol | - | (PITG_12145T0 and PITG_03525T0 and PITG_12144T0) or (PITG_21336T0 and PITG_00417T0) or (PITG_10270T0) or (PITG_22946T0 and PITG_22947T0) or (PITG_12316T0) or (PITG_21995T0 and PITG_02766T0 and PITG_03002T0 and PITG_19790T0) or (PITG_04532T0) or (PITG_03525T0) or (PITG_12145T0) or (PITG_12144T0) or (PITG_13345T0 and PITG_02499T0) | -
RXN-15036 | oleoyl-CoA + 1-(oleoyl)-sn-glycero-3-phosphoethanolamine <-> 1-18:1-2-18:1-phosphatidylethanolamine + CoA | cytosol | - | (PITG_01332T0) or (PITG_02011T0) or (PITG_01330T0) or (PITG_18374T0) or (PITG_07077T0) or (PITG_01330T0 and PITG_07077T0 and PITG_01332T0) or (PITG_01330T0 and PITG_01332T0) or (PITG_07074T0) or (PITG_00072T0) or (PITG_07076T0) | -
RXN-15067: phospholipase A2 | 1-18:1-2-18:1-phosphatidylethanolamine + H2O -> 1-(oleoyl)-sn-glycero-3-phosphoethanolamine + oleate + H+ | cytosol | - | (PITG_21995T0 and PITG_02766T0 and PITG_03002T0 and PITG_19790T0) or (PITG_09954T0) or (PITG_14669T0 and PITG_07638T0) or (PITG_12517T0) or (PITG_15677T0) or (PITG_12145T0 and PITG_03525T0 and PITG_12144T0) or (PITG_15077T0 and PITG_15072T0) or (PITG_12316T0) or (PITG_20138T0) or (PITG_08777T0) or (PITG_03525T0) or (PITG_11120T0) or (PITG_12145T0) or (PITG_12144T0) | -

Genes: PITG_12598T0, PITG_13245T0, PITG_20201T0, PITG_12145T0, PITG_03525T0, PITG_12144T0, PITG_21336T0, PITG_00417T0, PITG_10270T0, PITG_22946T0, PITG_22947T0, PITG_12316T0, PITG_21995T0, PITG_02766T0, PITG_03002T0, PITG_19790T0, PITG_04532T0, PITG_13345T0, PITG_02499T0, PITG_01332T0, PITG_02011T0, PITG_01330T0, PITG_18374T0, PITG_07077T0, PITG_07074T0, PITG_00072T0, PITG_07076T0, PITG_09954T0, PITG_14669T0, PITG_07638T0, PITG_12517T0, PITG_15677T0, PITG_15077T0, PITG_15072T0, PITG_20138T0, PITG_08777T0, PITG_11120T0